Path2Models BMID000000140821: Synthesis and degradation of ketone bodies
Organism: Alkaliphilus oremlandii (strain OhILAs)
2 reactions and 4 genes.
The model assigns no subsystems; reactions are grouped by the KEGG pathway of their KEGG reaction, so a group may be only a fragment of its pathway. Arrows are two-way because the pipeline did not curate directions.

1. Acetyl-CoA:acetyl-CoA C-acetyltransferase (MNXR341_i), EC 2.3.1.16, 2.3.1.9
   CoA + acetoacetyl-CoA(4-) <=> 2 acetyl-CoA(4-)  (intracellular)
   Genes: Clos_0084 or Clos_0258 or Clos_2444

2. (S)-3-hydroxy-3-methylglutaryl-CoA acetoacetate-lyase (acetyl-CoA-forming) (MNXR2984_i), EC 4.1.3.4
   acetoacetate + acetyl-CoA(4-) <=> (3S)-3-hydroxy-3-methylglutaryl-CoA(5-)  (intracellular)
   Genes: Clos_0815

Genes: Clos_0084, Clos_0258, Clos_2444, Clos_0815